# Cardiolipin Biosynthesis CL(16:0/18:1(9Z)/18:2(9Z,12Z)/18:2(9Z,12Z)) (SMP0092712, PW093733)

Organism: Rattus norvegicus
Category: Metabolic

## Reactions and transport
1. NADH + Dihydroxyacetone phosphate + Hydrogen Ion => NAD + Glycerol 3-phosphate; catalysed by Glycerol-3-phosphate dehydrogenase [NAD(+)], cytoplasmic (Gpd1l)
2. Palmityl-CoA + Glycerol 3-phosphate => Coenzyme A + LPA(16:0/0:0); catalysed by Glycerol-3-phosphate acyltransferase 2, mitochondrial (Gpat2)
3. Oleoyl-CoA + LPA(16:0/0:0) => Coenzyme A + PA(16:0/18:1(9Z)); catalysed by 1-acylglycerol-3-phosphate O-acyltransferase 1
4. Transport: PA(16:0/18:1(9Z)) [Mitochondrial Outer Membrane] => PA(16:0/18:1(9Z)) [Mitochondrial Inner Membrane]
5. PA(16:0/18:1(9Z)) + Cytidine triphosphate => CDP-DG(16:0/18:1(9Z)) + Pyrophosphate; catalysed by Phosphatidate cytidylyltransferase (Cds2); EC 2.7.7.41
6. CDP-DG(16:0/18:1(9Z)) + Glycerol 3-phosphate => Cytidine monophosphate + PGP(16:0/18:1(9Z)); catalysed by CDP-diacylglycerol--glycerol-3-phosphate 3-phosphatidyltransferase (Pgs1); EC 2.7.8.5
7. Water + PGP(16:0/18:1(9Z)) => PG(16:0/18:1(9Z)) + Phosphate; catalysed by Phosphatidylglycerophosphatase and protein-tyrosine phosphatase 1 (Ptpmt1)
8. CDP-DG(18:2(9Z,12Z)/18:2(9Z,12Z)) + PG(16:0/18:1(9Z)) => Cytidine monophosphate + CL(16:0/18:1(9Z)/18:2(9Z,12Z)/18:2(9Z,12Z)); catalysed by Cardiolipin synthase (CMP-forming) (Crls1)

## Linked pathways
Glycolysis via Dihydroxyacetone phosphate

## Proteins
Phosphatidate cytidylyltransferase (Cds2, G3V8W2); Phosphatidylglycerophosphatase and protein-tyrosine phosphatase 1 (Ptpmt1, G3V7B6); CDP-diacylglycerol--glycerol-3-phosphate 3-phosphatidyltransferase (Pgs1, D4A5W8); Cardiolipin synthase (CMP-forming) (Crls1, Q5U2V5); Glycerol-3-phosphate dehydrogenase [NAD(+)] (Gpd1l, D3ZAP9); Glycerol-3-phosphate acyltransferase 2, mitochondrial (Gpat2, D3ZI76); 1-acylglycerol-3-phosphate O-acyltransferase 1

## Metabolites
CDP-DG(16:0/18:1(9Z)); CDP-DG(18:2(9Z,12Z)/18:2(9Z,12Z)); CL(16:0/18:1(9Z)/18:2(9Z,12Z)/18:2(9Z,12Z)); Coenzyme A; Cytidine monophosphate; Cytidine triphosphate; Dihydroxyacetone phosphate; Glycerol 3-phosphate; Hydrogen Ion; LPA(16:0/0:0); NAD; NADH; Oleoyl-CoA; PA(16:0/18:1(9Z)); PG(16:0/18:1(9Z)); PGP(16:0/18:1(9Z)); Palmityl-CoA; Phosphate; Pyrophosphate; Water

## Summary
Cardiolipin (CL) is an important component of the inner mitochondrial membrane where it constitutes about 20% of the total lipid composition. It is essential for the optimal function of numerous enzymes that are involved in mitochondrial energy metabolism (Wikipedia). Cardiolipin biosynthesis occurs mainly in the mitochondria, but there also exists an alternative synthesis route for CDP-diacylglycerol that takes place in the endoplasmic reticulum. This second route may supplement this pathway. All membrane-localized enzymes are coloured dark green in the image. First, dihydroxyacetone phosphate (or glycerone phosphate) from glycolysis is used by the cytosolic enzyme glycerol-3-phosphate dehydrogenase [NAD(+)] to synthesize sn-glycerol 3-phosphate. Second, the mitochondrial outer membrane enzyme glycerol-3-phosphate acyltransferase esterifies an acyl-group to the sn-1 position of sn-glycerol 3-phosphate to form 1-acyl-sn-glycerol 3-phosphate (lysophosphatidic acid or LPA). Third, the enzyme 1-acyl-sn-glycerol-3-phosphate acyltransferase converts LPA into phosphatidic acid (PA or 1,2-diacyl-sn-glycerol 3-phosphate) by esterifying an acyl-group to the sn-2 position of the glycerol backbone. PA is then transferred to the inner mitochondrial membrane to continue cardiolipin synthesis. Fourth, magnesium-dependent phosphatidate cytidylyltransferase catalyzes the conversion of PA into CDP-diacylglycerol. Fifth, CDP-diacylglycerol--glycerol-3-phosphate 3-phosphatidyltransferase synthesizes phosphatidylglycerophosphate (PGP). Sixth, phosphatidylglycerophosphatase and protein-tyrosine phosphatase dephosphorylates PGP to form phosphatidylglycerol (PG). Last, cardiolipin synthase catalyzes the synthesis of cardiolipin by transferring a phosphatidyl group from a second CDP-diacylglycerol to PG. It requires a divalent metal cation cofactor.